CP058975 (sDiegoMart/coralme): Iron uptake and metabolism
Organism: an organism or community that the file does not name
9 reactions and 10 genes.
The model file names no subsystems; reactions are grouped by the subsystem or pathway that their identifiers have in BiGG, VMH, KEGG or MetaCyc, so a group may be only a fragment of its pathway.

- NADPH + 2 Flavodoxin semi oxidized -> H+ + NADP+ + 2 Flavodoxin reduced in the cytosol. Flavodoxin reductase (NADPH) (EC 1.18.1.2), encoded by G_PA14_20140 [HXW90_06690] and G_PA14_19660 [HXW90_26255].
- O2 + NADH + Ornithine -> H2O + NAD+ + N5 hydroxyL ornithine in the cytosol. L ornithine 5 monooxygenase (EC 1.13.12.-), encoded by G_PA14_33810 [HXW90_19775].
- Pyoverdine precursor I -> Pyoverdine P putida specific in the periplasm. Pyoverdine maduration 2, encoded by G_PA14_33730 [HXW90_13280].
- ATP [cytosol] + H2O [cytosol] + Pyoverdine P putida specific [periplasm] -> ADP [cytosol] + Phosphate [cytosol] + H+ [cytosol] + Pyoverdine P putida specific [extracellular space]. Pyoverdine export system (EC 3.6.3.-), encoded by G_PA14_33750 [HXW90_19795] and G_PA14_33770 [HXW90_19785] and G_PA14_33760 [HXW90_19790].
- H+ + NADP+ + 2 Ferredoxin oxided form 2Fe 2S <-> NADPH + 2 Ferredoxin oxided form 2Fe 2S in the cytosol. Ferredoxin oxidoreductase (EC 1.18.1.2), encoded by G_PA14_14800 [HXW90_25865] and G_PA14_61060 [HXW90_27395].
- H+ + NAD+ + 2 Ferredoxin oxided form 2Fe 2S <-> NADH + 2 Ferredoxin oxided form 2Fe 2S in the cytosol. Ferredoxin oxidoreductase (EC 1.18.1.2), encoded by G_PA14_14800 [HXW90_25865] and G_PA14_61060 [HXW90_27395].
- 2 Citrate + Fe3+ <-> Fe(III)dicitrate in the cytosol. Ferric dicitrate chelation, encoded by G_PA_s0001 [PA_s0001].
- Ferredoxin oxided form 2Fe 2S + Fe(III)dicitrate -> 2 Citrate + Fe2+ + Ferredoxin oxided form 2Fe 2S in the cytosol. Ferric dicitrate reductase  frxr 22 (EC 1.18.1.2), encoded by G_PA14_14800 [HXW90_25865] and G_PA14_61060 [HXW90_27395].
- Reduced FMN + 2 Fe(III)dicitrate -> 2 H+ + 4 Citrate + FMN + 2 Fe2+ in the cytosol. Ferric dicitrate reductase  fmn (EC 1.18.1.2), encoded by G_PA14_20140 [HXW90_06690] or G_PA14_61060 [HXW90_27395].

Genes: G_PA14_20140, G_PA14_19660, G_PA14_33810, G_PA14_33730, G_PA14_33750, G_PA14_33770, G_PA14_33760, G_PA14_14800, G_PA14_61060, G_PA_s0001